# Cardiolipin Biosynthesis CL(11:0/i-13:0/14:0/a-25:0) (SMP0187151)

Organism: Homo sapiens
Category: Metabolite Pathway / Metabolic

## Summary
Cardiolipin (CL) is an important component of the inner mitochondrial membrane where it constitutes about 20% of the total lipid composition. It is essential for the optimal function of numerous enzymes that are involved in mitochondrial energy metabolism (Wikipedia). Cardiolipin biosynthesis occurs mainly in the mitochondria, but there also exists an alternative synthesis route for CDP-diacylglycerol that takes place in the endoplasmic reticulum. This second route may supplement this pathway. All membrane-localized enzymes are coloured dark green in the image. First, dihydroxyacetone phosphate (or glycerone phosphate) from glycolysis is used by the cytosolic enzyme glycerol-3-phosphate dehydrogenase [NAD(+)] to synthesize sn-glycerol 3-phosphate. Second, the mitochondrial outer membrane enzyme glycerol-3-phosphate acyltransferase esterifies an acyl-group to the sn-1 position of sn-glycerol 3-phosphate to form 1-acyl-sn-glycerol 3-phosphate (lysophosphatidic acid or LPA). Third, the enzyme 1-acyl-sn-glycerol-3-phosphate acyltransferase converts LPA into phosphatidic acid (PA or 1,2-diacyl-sn-glycerol 3-phosphate) by esterifying an acyl-group to the sn-2 position of the glycerol backbone. PA is then transferred to the inner mitochondrial membrane to continue cardiolipin synthesis. Fourth, magnesium-dependent phosphatidate cytidylyltransferase catalyzes the conversion of PA into CDP-diacylglycerol. Fifth, CDP-diacylglycerol--glycerol-3-phosphate 3-phosphatidyltransferase synthesizes phosphatidylglycerophosphate (PGP). Sixth, phosphatidylglycerophosphatase and protein-tyrosine phosphatase dephosphorylates PGP to form phosphatidylglycerol (PG). Last, cardiolipin synthase catalyzes the synthesis of cardiolipin by transferring a phosphatidyl group from a second CDP-diacylglycerol to PG. It requires a divalent metal cation cofactor.

## References
PMID 16678169, PMID 21173190, PMID 22409430, PMID 18238778, PMID 16460752, PMID 24549054, PMID 7772607, PMID 14702039, PMID 17974005